# Microbial metabolism in diverse environments - Thalassospira indica (part 2 of 2)
KEGG pathway tii01120
Organism: Thalassospira indica (Prokaryotes > Bacteria > Alphaproteobacteria > Thalassospira)
Derived from the reference map by orthology, which does not show that the pathway is active here.
Only part of this genome's gene assignments is listed here.

[Further reactions]
  Fumarate + Acetoacetate <=> 4-Fumarylacetoacetate. Acetoacetate + Fumarate <=> 4-Fumarylacetoacetate + H2O (R01364, EC 3.7.1.2). Catalysed by fumarylacetoacetate (FAA) hydrolase: DY252_18965.
  (S)-Malate <=> Glyoxylate. (S)-Malate + CoA <=> Acetyl-CoA + H2O + Glyoxylate (R00472, EC 2.3.3.9). Catalysed by malate synthase: DY252_20490.
  Pyruvate <=> Phosphoenolpyruvate. ATP + Pyruvate <=> ADP + Phosphoenolpyruvate (R00200, EC 2.7.1.40). Catalysed by pyruvate kinase: pyk (DY252_10720).
  Pyruvate <=> Acetyl-CoA. Pyruvate + CoA + NAD+ <=> Acetyl-CoA + CO2 + NADH + H+ (R00209, EC 1.2.1.104). Catalysed by pyruvate dehydrogenase E1 component subunit alpha: pdhA (DY252_13195); pyruvate dehydrogenase E1 component subunit beta: DY252_13190; pyruvate dehydrogenase E1 component: DY252_03355; dihydrolipoyl dehydrogenase: lpdA (DY252_13180), DY252_20355; pyruvate dehydrogenase E2 component (dihydrolipoyllysine-residue acetyltransferase): DY252_13185.
  Succinate semialdehyde <=> Succinate. Succinate semialdehyde + NAD+ + H2O <=> Succinate + NADH + H+ (R00713, EC 1.2.1.16). Catalysed by succinate-semialdehyde dehydrogenase / glutarate-semialdehyde dehydrogenase: DY252_08665, DY252_16000, DY252_19380.
  Succinate semialdehyde <=> Succinate. Succinate semialdehyde + NADP+ + H2O <=> Succinate + NADPH + H+ (R00714, EC 1.2.1.16, 1.2.1.79). Catalysed by succinate-semialdehyde dehydrogenase / glutarate-semialdehyde dehydrogenase: DY252_08665, DY252_16000, DY252_19380.
  (S)-3-Hydroxybutanoyl-CoA <=> Acetoacetyl-CoA. (S)-3-Hydroxybutanoyl-CoA + NADP+ <=> Acetoacetyl-CoA + NADPH + H+ (R01976, EC 1.1.1.157). Catalysed by 3-hydroxybutyryl-CoA dehydrogenase: DY252_04135.
  L-Glutamate <=> L-Glutamine. 2 L-Glutamate + NADP+ <=> L-Glutamine + 2-Oxoglutarate + NADPH + H+ (R00114, EC 1.4.1.13). Catalysed by glutamate synthase (NADPH) large chain: DY252_03855; glutamate synthase (NADPH) small chain: DY252_03850.
  L-Glutamate <=> 2-Oxoglutarate. L-Glutamate + NAD+ + H2O <=> 2-Oxoglutarate + Ammonia + NADH + H+ (R00243, EC 1.4.1.2). Catalysed by glutamate dehydrogenase: DY252_02675.
  2-Oxoglutarate <=> Succinyl-CoA. 2-Oxoglutarate + CoA + NAD+ <=> Succinyl-CoA + CO2 + NADH + H+ (R08549, EC 1.2.1.105). Catalysed by 2-oxoglutarate dehydrogenase E1 component: DY252_20345; dihydrolipoyl dehydrogenase: lpdA, DY252_20355; 2-oxoglutarate dehydrogenase E2 component (dihydrolipoamide succinyltransferase): DY252_20350.
  4-Aminobutanoate <=> Succinate semialdehyde. 4-Aminobutanoate + Pyruvate <=> Succinate semialdehyde + L-Alanine (R10178, EC 2.6.1.96). Catalysed by 4-aminobutyrate---pyruvate transaminase: DY252_00205.
  L-Glutamate <=> L-Glutamyl-tRNA(Glu). tRNA(Glu) + L-Glutamate + ATP <=> L-Glutamyl-tRNA(Glu) + Diphosphate + AMP (R05578, EC 6.1.1.17). Catalysed by glutamyl-tRNA synthetase: DY252_13275, DY252_17920.
  L-Glutamyl-tRNA(Glu) <=> (S)-4-Amino-5-oxopentanoate. L-Glutamyl-tRNA(Glu) + NADPH + H+ <=> (S)-4-Amino-5-oxopentanoate + tRNA(Glu) + NADP+ (R04109, EC 1.2.1.70). Catalysed by glutamyl-tRNA reductase: DY252_07275.
  (S)-4-Amino-5-oxopentanoate <=> 5-Aminolevulinate. 5-Aminolevulinate <=> (S)-4-Amino-5-oxopentanoate (R02272, EC 5.4.3.8). Catalysed by glutamate-1-semialdehyde 2,1-aminomutase: DY252_04995.
  5-Aminolevulinate <=> Porphobilinogen. 2 5-Aminolevulinate <=> Porphobilinogen + 2 H2O (R00036, EC 4.2.1.24). Catalysed by porphobilinogen synthase: DY252_12970.
  Porphobilinogen <=> Hydroxymethylbilane. 4 Porphobilinogen + H2O <=> Hydroxymethylbilane + 4 Ammonia (R00084, EC 2.5.1.61). Catalysed by hydroxymethylbilane synthase: DY252_02440.
  Hydroxymethylbilane <=> Uroporphyrinogen III. Hydroxymethylbilane <=> Uroporphyrinogen III + H2O (R03165, EC 4.2.1.75). Catalysed by uroporphyrinogen-III synthase: DY252_02435.
  Uroporphyrinogen III <=> Precorrin 2. 2 S-Adenosyl-L-methionine + Uroporphyrinogen III <=> 2 S-Adenosyl-L-homocysteine + Precorrin 2 (R03194, EC 2.1.1.107). Catalysed by uroporphyrin-III C-methyltransferase / precorrin-2 dehydrogenase / sirohydrochlorin ferrochelatase: DY252_06150; uroporphyrin-III C-methyltransferase: cobA (DY252_00780).
  Precorrin 2 <=> Sirohydrochlorin. Precorrin 2 + NAD+ <=> Sirohydrochlorin + NADH + H+ (R03947, EC 1.3.1.76). Catalysed by uroporphyrin-III C-methyltransferase / precorrin-2 dehydrogenase / sirohydrochlorin ferrochelatase: DY252_06150.
  3-Phospho-D-glycerate <=> 3-Phosphonooxypyruvate. 3-Phospho-D-glycerate + NAD+ <=> 3-Phosphonooxypyruvate + NADH + H+ (R01513, EC 1.1.1.95). Catalysed by D-3-phosphoglycerate dehydrogenase / 2-oxoglutarate reductase: DY252_14935.
  Glycerone phosphate <=> Methylglyoxal. Glycerone phosphate <=> Methylglyoxal + Orthophosphate (R01016, EC 4.2.3.3). Catalysed by methylglyoxal synthase: DY252_20360.
  D-Fructose 6-phosphate <=> D-Fructose 1,6-bisphosphate. Diphosphate + D-Fructose 6-phosphate <=> Orthophosphate + D-Fructose 1,6-bisphosphate (R00764, EC 2.7.1.90). Catalysed by ATP-dependent phosphofructokinase / diphosphate-dependent phosphofructokinase: DY252_07415.
  D-Ribose 5-phosphate <=> 5-Phospho-alpha-D-ribose 1-diphosphate. ATP + D-Ribose 5-phosphate <=> AMP + 5-Phospho-alpha-D-ribose 1-diphosphate (R01049, EC 2.7.6.1). Catalysed by ribose-phosphate pyrophosphokinase: DY252_05330.
  D-Lysine <=> 6-Amino-2-oxohexanoate. D-Lysine + 2-Oxo acid <=> 6-Amino-2-oxohexanoate + D-Amino acid (R02851, EC 2.6.1.21). Catalysed by D-alanine transaminase: DY252_16415.
  L-Serine <=> O-Acetyl-L-serine. L-Serine + Acetyl-CoA <=> O-Acetyl-L-serine + CoA (R00586, EC 2.3.1.30). Catalysed by serine O-acetyltransferase: cysE (DY252_14780).
  Hydrogen sulfide + O-Acetyl-L-serine <=> Acetate + L-Cysteine. O-Acetyl-L-serine + Hydrogen sulfide <=> L-Cysteine + Acetate (R00897, EC 2.5.1.47). Catalysed by cysteine synthase: cysK (DY252_01220), DY252_11240.
  L-Serine <=> 5,10-Methylenetetrahydromethanopterin. L-Serine + 5,6,7,8-Tetrahydromethanopterin <=> 5,10-Methylenetetrahydromethanopterin + Glycine + H2O (R09099, EC 2.1.2.1). Catalysed by glycine hydroxymethyltransferase: DY252_12890.
  2-Phospho-D-glycerate <=> 3-Phospho-D-glycerate (R01518, EC 5.4.2.12). Catalysed by 2,3-bisphosphoglycerate-independent phosphoglycerate mutase: DY252_19810.
  alpha-D-Glucose 6-phosphate <=> beta-D-Fructose 6-phosphate (R02740, EC 5.3.1.9). Catalysed by glucose-6-phosphate isomerase: DY252_13675.
  Homogentisate <=> 4-Maleylacetoacetate. Homogentisate + Oxygen <=> 4-Maleylacetoacetate (R02519, EC 1.13.11.5). Catalysed by homogentisate 1,2-dioxygenase: DY252_04675, DY252_18970.
  4-Maleylacetoacetate <=> 4-Fumarylacetoacetate (R03181, EC 5.2.1.2). Catalysed by maleylacetoacetate isomerase: maiA (DY252_18960).
  3-Fumarylpyruvate <=> Fumarate + Pyruvate. 3-Fumarylpyruvate + H2O <=> Fumarate + Pyruvate (R01085, EC 3.7.1.20). Catalysed by fumarylpyruvate hydrolase: DY252_18520.
  4-Hydroxybenzoate <=> Phenol. 4-Hydroxybenzoate <=> Phenol + CO2 (R01238, EC 4.1.1.61). Catalysed by flavin prenyltransferase: DY252_07425.
  3,4-Dihydroxybenzoate <=> 3-Carboxy-cis,cis-muconate. 3,4-Dihydroxybenzoate + Oxygen <=> 3-Carboxy-cis,cis-muconate (R01631, EC 1.13.11.3). Catalysed by protocatechuate 3,4-dioxygenase, alpha subunit: pcaG (DY252_13950), pcaG (DY252_20505); protocatechuate 3,4-dioxygenase, beta subunit: pcaH (DY252_13955), pcaH (DY252_20510).
  Formate <=> CO2. Formate + NAD+ <=> H+ + CO2 + NADH (R00519, EC 1.17.1.9). Catalysed by formate dehydrogenase major subunit: DY252_07955; formate dehydrogenase iron-sulfur subunit: DY252_07950; formate dehydrogenase subunit delta: DY252_07960; formate dehydrogenase subunit gamma: DY252_07945.
  4-Hydroxybenzoate <=> 3,4-Dihydroxybenzoate. 4-Hydroxybenzoate + Oxygen + NADPH + H+ <=> 3,4-Dihydroxybenzoate + NADP+ + H2O (R01298, EC 1.14.13.2). Catalysed by p-hydroxybenzoate 3-monooxygenase: pobA (DY252_14085).
  4-Hydroxybenzoate <=> 4-Hydroxybenzoyl-CoA. 4-Hydroxybenzoyl-CoA + H2O <=> 4-Hydroxybenzoate + CoA (R01301, EC 3.1.2.23). Catalysed by 4-hydroxybenzoyl-CoA thioesterase: DY252_07870, DY252_19285.
  Formaldehyde <=> Formate. Formaldehyde + NAD+ + H2O <=> Formate + NADH + H+ (R00604, EC 1.2.1.46). Catalysed by glutathione-independent formaldehyde dehydrogenase: fdhA (DY252_14045).
  S-(Hydroxymethyl)glutathione <=> S-Formylglutathione. S-(Hydroxymethyl)glutathione + NAD+ <=> S-Formylglutathione + NADH + H+ (R06983, EC 1.1.1.284). Catalysed by S-(hydroxymethyl)glutathione dehydrogenase / alcohol dehydrogenase: DY252_03320.
  S-Formylglutathione <=> Formate. S-Formylglutathione + H2O <=> Formate + Glutathione (R00527, EC 3.1.2.12). Catalysed by S-formylglutathione hydrolase: fghA (DY252_03315).
  Methylamine <=> N-Methyl-L-glutamate. Methylamine + L-Glutamate <=> Ammonia + N-Methyl-L-glutamate (R01586, EC 2.1.1.21). Catalysed by methylamine---glutamate N-methyltransferase subunit A: DY252_08050; methylamine---glutamate N-methyltransferase subunit B: DY252_08045; methylamine---glutamate N-methyltransferase subunit C: DY252_08040.
  N-Methyl-L-glutamate <=> Formaldehyde. N-Methyl-L-glutamate + Acceptor + H2O <=> L-Glutamate + Formaldehyde + Reduced acceptor (R00609, EC 1.5.99.5). Catalysed by methylglutamate dehydrogenase subunit A: DY252_08100; methylglutamate dehydrogenase subunit B: DY252_08105; methylglutamate dehydrogenase subunit C: DY252_08110; methylglutamate dehydrogenase subunit D: DY252_08115.
  D-Gluconic acid <=> 6-Phospho-D-gluconate. ATP + D-Gluconic acid <=> ADP + 6-Phospho-D-gluconate (R01737, EC 2.7.1.12). Catalysed by gluconokinase: DY252_17975.
  L-Aspartate 4-semialdehyde <=> (2S,4S)-4-Hydroxy-2,3,4,5-tetrahydrodipicolinate. L-Aspartate 4-semialdehyde + Pyruvate <=> (2S,4S)-4-Hydroxy-2,3,4,5-tetrahydrodipicolinate + H2O (R10147, EC 4.3.3.7). Catalysed by 4-hydroxy-tetrahydrodipicolinate synthase: DY252_07970, DY252_13135.
  5-Hydroxyectoine <=> (2S,3S)-2-Acetamido-3-hydroxy-4-aminobutyrate. 5-Hydroxyectoine + H2O <=> (2S,3S)-2-Acetamido-3-hydroxy-4-aminobutyrate (R13638, EC 3.5.4.44). Catalysed by ectoine hydrolase: doeA.
  (2S,3S)-2-Acetamido-3-hydroxy-4-aminobutyrate <=> 4-Amino-L-allothreonine. (2S,3S)-2-Acetamido-3-hydroxy-4-aminobutyrate + H2O <=> 4-Amino-L-allothreonine + Acetate (R13639, EC 3.5.1.125). Catalysed by N2-acetyl-L-2,4-diaminobutanoate deacetylase: doeB.
  3-Hydroxypimeloyl-CoA <=> 3-Oxopimeloyl-CoA. 3-Hydroxypimeloyl-CoA + NAD+ <=> 3-Oxopimeloyl-CoA + NADH + H+ (R05305, EC 1.1.1.35). Catalysed by 3-hydroxyacyl-CoA dehydrogenase: DY252_02260, DY252_07795.
  Xanthine <=> Urate. Xanthine + NAD+ + H2O <=> Urate + NADH + H+ (R02103, EC 1.17.1.4). Catalysed by xanthine dehydrogenase small subunit: xdhA (DY252_03150); xanthine dehydrogenase large subunit: xdhB (DY252_03155).
  5-Hydroxyisourate <=> 5-Hydroxy-2-oxo-4-ureido-2,5-dihydro-1H-imidazole-5-carboxylate. 5-Hydroxyisourate + H2O <=> 5-Hydroxy-2-oxo-4-ureido-2,5-dihydro-1H-imidazole-5-carboxylate (R06601, EC 3.5.2.17). Catalysed by 5-hydroxyisourate hydrolase: uraH (DY252_03145).
  (S)-Allantoin <=> Allantoate. (S)-Allantoin + H2O <=> Allantoate (R02425, EC 3.5.2.5). Catalysed by allantoinase: puuE (DY252_03140).
  Allantoate <=> (S)-Ureidoglycolate + Urea. Allantoate + H2O <=> (S)-Ureidoglycolate + Urea (R02422, EC 3.5.3.4). Catalysed by allantoicase: alc (DY252_03130).
  Urea <=> HCO3- + Ammonia. Urea + 2 H2O <=> HCO3- + 2 Ammonia (R13420, EC 3.5.1.5). Catalysed by urease subunit alpha: ureC (DY252_03270); urease subunit beta: DY252_03265; urease subunit gamma: DY252_03260.
  Ammonia <=> L-Glutamine. ATP + L-Glutamate + Ammonia <=> ADP + Orthophosphate + L-Glutamine (R00253, EC 6.3.1.2). Catalysed by glutamine synthetase: glnT (DY252_08035), DY252_10220, DY252_13710, glnA (DY252_14535), DY252_20285.
  Allantoate <=> (S)-Ureidoglycine. Allantoate + H2O <=> (S)-Ureidoglycine + Ammonia + CO2 (R02423, EC 3.5.3.9). Catalysed by allantoate deiminase: DY252_16195.
  (S)-Allantoin <=> (R)(-)-Allantoin (R03925, EC 5.1.99.3). Catalysed by allantoin racemase: DY252_02180.
  Acrylic acid <=> Propenoyl-CoA. Acetyl-CoA + Acrylic acid <=> Acetate + Propenoyl-CoA (R05509, EC 2.8.3.12). Catalysed by glutaconate CoA-transferase, subunit A: DY252_13945; glutaconate CoA-transferase, subunit B: DY252_13940.
  Acrylic acid <=> Acrylamide. Acrylic acid + Ammonia <=> Acrylamide + H2O (R05551, EC 3.5.1.4). Catalysed by amidase: DY252_00160.
  3'-Phosphoadenylyl sulfate <=> Adenylyl sulfate. 3'-Phosphoadenylyl sulfate + H2O <=> Adenylyl sulfate + Orthophosphate (R00508, EC 3.1.3.7). Catalysed by 3'(2'), 5'-bisphosphate nucleotidase: cysQ (DY252_09260).
  O-Succinyl-L-homoserine + Hydrogen sulfide <=> L-Homocysteine + Succinate (R01288, EC 2.5.1.48, 2.5.1.-). Catalysed by cystathionine gamma-synthase: DY252_11035; O-succinylhomoserine sulfhydrylase: metZ (DY252_21520).
  Hydrogen sulfide <=> Polysulfide. n Hydrogen sulfide + n Quinone <=> Polysulfide + n Hydroquinone (R10152, EC 1.8.5.4). Catalysed by sulfide:quinone oxidoreductase: DY252_09950.
  Anthranilate <=> Anthraniloyl-CoA. ATP + Anthranilate + CoA <=> AMP + Diphosphate + Anthraniloyl-CoA (R00982, EC 6.2.1.32). Catalysed by 2-aminobenzoate-CoA ligase: DY252_07830.
  Anthraniloyl-CoA <=> 2-Amino-5-oxocyclohex-1-enecarbonyl-CoA. Anthraniloyl-CoA + Oxygen + 2 NADH + 2 H+ <=> 2-Amino-5-oxocyclohex-1-enecarbonyl-CoA + H2O + 2 NAD+ (R03998, EC 1.14.13.40). Catalysed by anthraniloyl-CoA monooxygenase: DY252_07805.
  Anthraniloyl-CoA <=> 2-Amino-5-oxocyclohex-1-enecarbonyl-CoA. Anthraniloyl-CoA + Oxygen + 2 NADPH + 2 H+ <=> 2-Amino-5-oxocyclohex-1-enecarbonyl-CoA + H2O + 2 NADP+ (R03999, EC 1.14.13.40). Catalysed by anthraniloyl-CoA monooxygenase: DY252_07805.
  Thiosulfate <=> Sulfite. Thiosulfate + Cyanide ion <=> Sulfite + Thiocyanate (R01931, EC 2.8.1.1). Catalysed by thiosulfate/3-mercaptopyruvate sulfurtransferase: DY252_08140, DY252_11180.
  D-Glucose 1-phosphate <=> UDP-glucose. UTP + D-Glucose 1-phosphate <=> Diphosphate + UDP-glucose (R00289, EC 2.7.7.9). Catalysed by UTP--glucose-1-phosphate uridylyltransferase: galU (DY252_14995).
  UDP-glucose <=> UDP-glucuronate. UDP-glucose + H2O + 2 NAD+ <=> UDP-glucuronate + 2 NADH + 2 H+ (R00286, EC 1.1.1.22). Catalysed by UDPglucose 6-dehydrogenase: DY252_14990.
  O-Phospho-L-serine <=> L-Serine. O-Phospho-L-serine + H2O <=> L-Serine + Orthophosphate (R00582, EC 3.1.3.3). Catalysed by phosphoserine phosphatase: serB (DY252_07010).
  L-Methionine <=> S-Methyl-L-methionine. S-Adenosyl-L-methionine + L-Methionine <=> S-Adenosyl-L-homocysteine + S-Methyl-L-methionine (R00649, EC 2.1.1.12). Catalysed by methionine S-methyltransferase: DY252_00705.
  Ethanol <=> Acetaldehyde. Ethanol + NAD+ <=> Acetaldehyde + NADH + H+ (R00754, EC 1.1.1.1). Catalysed by S-(hydroxymethyl)glutathione dehydrogenase / alcohol dehydrogenase: DY252_03320; alcohol dehydrogenase, propanol-preferring: DY252_05360, adhP (DY252_14825).
  D-Fructose 1-phosphate <=> Glycerone phosphate. D-Fructose 1-phosphate <=> Glycerone phosphate + D-Glyceraldehyde (R02568, EC 4.1.2.13). Catalysed by fructose-bisphosphate aldolase, class II: DY252_12250.
  alpha-D-Glucose <=> beta-D-Glucose (R01602, EC 5.1.3.3). Catalysed by aldose 1-epimerase: DY252_14205, DY252_16340.
  D-Glucono-1,5-lactone <=> D-Gluconic acid. D-Glucono-1,5-lactone + H2O <=> D-Gluconic acid (R01519, EC 3.1.1.17). Catalysed by gluconolactonase: DY252_12540.
  beta-D-Glucose <=> beta-D-Glucose 6-phosphate. ATP + beta-D-Glucose <=> ADP + beta-D-Glucose 6-phosphate (R01600, EC 2.7.1.2). Catalysed by glucokinase: glk (DY252_08735).
  alpha-D-Glucose <=> alpha-D-Glucose 6-phosphate. ATP + alpha-D-Glucose <=> ADP + alpha-D-Glucose 6-phosphate (R01786, EC 2.7.1.2). Catalysed by glucokinase: glk.
  Butanoyl-CoA <=> Crotonoyl-CoA. Butanoyl-CoA + FAD <=> FADH2 + Crotonoyl-CoA (R01175, EC 1.3.8.1). Catalysed by butyryl-CoA dehydrogenase: DY252_03035.
  myo-Inositol <=> 2,4,6/3,5-Pentahydroxycyclohexanone. myo-Inositol + NAD+ <=> 2,4,6/3,5-Pentahydroxycyclohexanone + NADH + H+ (R01183, EC 1.1.1.18). Catalysed by myo-inositol 2-dehydrogenase / D-chiro-inositol 1-dehydrogenase: iolG (DY252_06110).
  2,4,6/3,5-Pentahydroxycyclohexanone <=> 3D-3,5/4-Trihydroxycyclohexane-1,2-dione. 2,4,6/3,5-Pentahydroxycyclohexanone <=> 3D-3,5/4-Trihydroxycyclohexane-1,2-dione + H2O (R02782, EC 4.2.1.44). Catalysed by inosose dehydratase: iolE (DY252_06140).
  3D-3,5/4-Trihydroxycyclohexane-1,2-dione <=> 5-Deoxy-D-glucuronate. 3D-3,5/4-Trihydroxycyclohexane-1,2-dione + H2O <=> 5-Deoxy-D-glucuronate (R08603, EC 3.7.1.22). Catalysed by 3D-(3,5/4)-trihydroxycyclohexane-1,2-dione acylhydrolase (decyclizing): iolD (DY252_06135).
  5-Deoxy-D-glucuronate <=> 2-Deoxy-5-keto-D-gluconic acid (R08503, EC 5.3.1.30). Catalysed by 5-deoxy-glucuronate isomerase: iolB (DY252_06145).
  2-Deoxy-5-keto-D-gluconic acid <=> 2-Deoxy-5-keto-D-gluconic acid 6-phosphate. 2-Deoxy-5-keto-D-gluconic acid + ATP <=> 2-Deoxy-5-keto-D-gluconic acid 6-phosphate + ADP (R05661, EC 2.7.1.92). Catalysed by 5-dehydro-2-deoxygluconokinase: iolC (DY252_06130).
  Benzoyl phosphate <=> Benzoate. Benzoyl phosphate + H2O <=> Benzoate + Orthophosphate (R01421, EC 3.6.1.7). Catalysed by acylphosphatase: DY252_09215.
  Pyridoxamine <=> Pyridoxal. Pyridoxamine + H2O + Oxygen <=> Pyridoxal + Ammonia + Hydrogen peroxide (R01710, EC 1.4.3.5). Catalysed by pyridoxamine 5'-phosphate oxidase: pdxH (DY252_09695).
  Pyridoxine <=> Pyridoxal. Pyridoxine + Oxygen <=> Pyridoxal + Hydrogen peroxide (R01711, EC 1.4.3.5). Catalysed by pyridoxamine 5'-phosphate oxidase: pdxH.
  L-Homoserine <=> O-Phospho-L-homoserine. ATP + L-Homoserine <=> ADP + O-Phospho-L-homoserine (R01771, EC 2.7.1.39). Catalysed by homoserine kinase type II: DY252_04240.
  L-Threonine <=> Glycine. L-Threonine <=> Glycine + Acetaldehyde (R00751, EC 4.1.2.48). Catalysed by threonine aldolase: DY252_18055, DY252_18060.
  L-Homoserine <=> L-Aspartate 4-semialdehyde. L-Homoserine + NAD+ <=> L-Aspartate 4-semialdehyde + NADH + H+ (R01773, EC 1.1.1.3). Catalysed by homoserine dehydrogenase: DY252_10905.
  L-Homoserine <=> L-Aspartate 4-semialdehyde. L-Homoserine + NADP+ <=> L-Aspartate 4-semialdehyde + NADPH + H+ (R01775, EC 1.1.1.3). Catalysed by homoserine dehydrogenase: DY252_10905.
  L-Homoserine <=> O-Succinyl-L-homoserine. Succinyl-CoA + L-Homoserine <=> CoA + O-Succinyl-L-homoserine (R01777, EC 2.3.1.46). Catalysed by homoserine O-acetyltransferase/O-succinyltransferase: DY252_04025.
  L-Rhamnose <=> L-Rhamnulose (R02437, EC 5.3.1.14). Catalysed by L-rhamnose isomerase / sugar isomerase: rhaI (DY252_00250).
  (S)-Lactate <=> Pyruvate. (S)-Lactate + NAD+ <=> Pyruvate + NADH + H+ (R00703, EC 1.1.1.27). Catalysed by L-lactate dehydrogenase: DY252_20675.
  2,4-Diketo-3-deoxy-L-fuconate <=> (S)-Lactate. 2,4-Diketo-3-deoxy-L-fuconate + H2O <=> (S)-Lactate + Pyruvate (R10691, EC 3.7.1.26). Catalysed by 2,4-didehydro-3-deoxy-L-rhamnonate hydrolase: DY252_19075.
  D-Mannonate <=> D-Fructuronate. D-Mannonate + NAD+ <=> D-Fructuronate + NADH + H+ (R02454, EC 1.1.1.57). Catalysed by fructuronate reductase: DY252_00070.
  Trimethylamine N-oxide <=> Dimethylamine. Trimethylamine N-oxide <=> Dimethylamine + Formaldehyde (R02512, EC 4.1.2.32). Catalysed by trimethylamine-oxide aldolase: DY252_08085.
  epsilon-Caprolactone <=> 6-Hydroxyhexanoic acid. epsilon-Caprolactone + H2O <=> 6-Hydroxyhexanoic acid (R03751, EC 3.1.1.17). Catalysed by gluconolactonase: DY252_12540.
  N-Succinyl-LL-2,6-diaminoheptanedioate <=> LL-2,6-Diaminoheptanedioate. N-Succinyl-LL-2,6-diaminoheptanedioate + H2O <=> Succinate + LL-2,6-Diaminoheptanedioate (R02734, EC 3.5.1.18). Catalysed by succinyl-diaminopimelate desuccinylase: DY252_21695.
  LL-2,6-Diaminoheptanedioate <=> meso-2,6-Diaminoheptanedioate (R02735, EC 5.1.1.7). Catalysed by diaminopimelate epimerase: DY252_19865.
  meso-2,6-Diaminoheptanedioate <=> L-Lysine. meso-2,6-Diaminoheptanedioate <=> L-Lysine + CO2 (R00451, EC 4.1.1.20). Catalysed by diaminopimelate decarboxylase: lysA (DY252_04110).
  2-Carboxy-2,5-dihydro-5-oxofuran-2-acetate <=> 3-Carboxy-cis,cis-muconate (R03307, EC 5.5.1.2). Catalysed by 3-carboxy-cis,cis-muconate cycloisomerase: pcaB (DY252_13930).
  2-Carboxy-2,5-dihydro-5-oxofuran-2-acetate <=> 2-Oxo-2,3-dihydrofuran-5-acetate. 2-Carboxy-2,5-dihydro-5-oxofuran-2-acetate <=> 2-Oxo-2,3-dihydrofuran-5-acetate + CO2 (R03470, EC 4.1.1.44). Catalysed by 4-carboxymuconolactone decarboxylase: pcaC (DY252_13960), DY252_17910.
  D-Allose 6-phosphate <=> D-Allulose 6-phosphate (R09030, EC 5.3.1.6). Catalysed by ribose 5-phosphate isomerase B: rpiB.
  3-Hydroxy-3-(4-methylpent-3-en-1-yl)glutaryl-CoA <=> 7-Methyl-3-oxo-6-octenoyl-CoA. 3-Hydroxy-3-(4-methylpent-3-en-1-yl)glutaryl-CoA <=> 7-Methyl-3-oxo-6-octenoyl-CoA + Acetate (R08090, EC 4.1.3.4). Catalysed by hydroxymethylglutaryl-CoA lyase: DY252_15105.
  (2E)-5-Methylhexa-2,4-dienoyl-CoA <=> 3-Hydroxy-5-methylhex-4-enoyl-CoA. (2E)-5-Methylhexa-2,4-dienoyl-CoA + H2O <=> 3-Hydroxy-5-methylhex-4-enoyl-CoA (R08093, EC 4.2.1.17). Catalysed by enoyl-CoA hydratase: DY252_00605.
  O-Phospho-L-serine <=> 3-Phosphonooxypyruvate. O-Phospho-L-serine + 2-Oxoglutarate <=> 3-Phosphonooxypyruvate + L-Glutamate (R04173, EC 2.6.1.52). Catalysed by phosphoserine aminotransferase: DY252_11390.
  2,3,4,5-Tetrahydrodipicolinate <=> (2S,4S)-4-Hydroxy-2,3,4,5-tetrahydrodipicolinate. 2,3,4,5-Tetrahydrodipicolinate + NAD+ + H2O <=> (2S,4S)-4-Hydroxy-2,3,4,5-tetrahydrodipicolinate + NADH + H+ (R04198, EC 1.17.1.8). Catalysed by 4-hydroxy-tetrahydrodipicolinate reductase: DY252_01990.
  2,3,4,5-Tetrahydrodipicolinate <=> (2S,4S)-4-Hydroxy-2,3,4,5-tetrahydrodipicolinate. 2,3,4,5-Tetrahydrodipicolinate + NADP+ + H2O <=> (2S,4S)-4-Hydroxy-2,3,4,5-tetrahydrodipicolinate + NADPH + H+ (R04199, EC 1.17.1.8). Catalysed by 4-hydroxy-tetrahydrodipicolinate reductase: DY252_01990.
  2,3,4,5-Tetrahydrodipicolinate <=> N-Succinyl-2-L-amino-6-oxoheptanedioate. Succinyl-CoA + 2,3,4,5-Tetrahydrodipicolinate + H2O <=> CoA + N-Succinyl-2-L-amino-6-oxoheptanedioate (R04365, EC 2.3.1.117). Catalysed by 2,3,4,5-tetrahydropyridine-2,6-dicarboxylate N-succinyltransferase: dapD (DY252_21690).
  N-Succinyl-LL-2,6-diaminoheptanedioate <=> N-Succinyl-2-L-amino-6-oxoheptanedioate. N-Succinyl-LL-2,6-diaminoheptanedioate + 2-Oxoglutarate <=> N-Succinyl-2-L-amino-6-oxoheptanedioate + L-Glutamate (R04475, EC 2.6.1.17). Catalysed by acetylornithine/N-succinyldiaminopimelate aminotransferase: DY252_22055; N-succinyldiaminopimelate aminotransferase: DY252_14520.
  Chloroacetaldehyde <=> Chloroacetic acid. Chloroacetaldehyde + NAD+ + H2O <=> Chloroacetic acid + NADH + H+ (R05286, EC 1.2.1.3). Catalysed by aldehyde dehydrogenase (NAD+): DY252_04420, DY252_12995, DY252_17310.
  Chloroacetic acid <=> Glycolate. Chloroacetic acid + H2O <=> Glycolate + Hydrochloric acid (R05287, EC 3.8.1.2). Catalysed by 2-haloacid dehalogenase: DY252_13145.
  trans-3-Chloro-2-propene-1-ol <=> trans-3-Chloroallyl aldehyde. trans-3-Chloro-2-propene-1-ol + NAD+ <=> trans-3-Chloroallyl aldehyde + NADH + H+ (R05233, EC 1.1.1.1). Catalysed by S-(hydroxymethyl)glutathione dehydrogenase / alcohol dehydrogenase: DY252_03320; alcohol dehydrogenase, propanol-preferring: DY252_05360, adhP.
  trans-3-Chloroallyl aldehyde <=> trans-3-Chloroacrylic acid. trans-3-Chloroallyl aldehyde + H2O <=> trans-3-Chloroacrylic acid + 2 H+ (R05237, EC 1.2.1.3). Catalysed by aldehyde dehydrogenase (NAD+): DY252_04420, DY252_12995, DY252_17310.
  cis-3-Chloro-2-propene-1-ol <=> cis-3-Chloroallyl aldehyde. cis-3-Chloro-2-propene-1-ol + NAD+ <=> cis-3-Chloroallyl aldehyde + NADH + H+ (R05234, EC 1.1.1.1). Catalysed by S-(hydroxymethyl)glutathione dehydrogenase / alcohol dehydrogenase: DY252_03320; alcohol dehydrogenase, propanol-preferring: DY252_05360, adhP.
  cis-3-Chloroallyl aldehyde <=> cis-3-Chloroacrylic acid. cis-3-Chloroallyl aldehyde + H2O <=> cis-3-Chloroacrylic acid + 2 H+ (R05238, EC 1.2.1.3). Catalysed by aldehyde dehydrogenase (NAD+): DY252_04420, DY252_12995, DY252_17310.
  D-Mannonate <=> 2-Dehydro-3-deoxy-D-gluconate. D-Mannonate <=> 2-Dehydro-3-deoxy-D-gluconate + H2O (R05606, EC 4.2.1.8). Catalysed by mannonate dehydratase: uxuA (DY252_00065).
  Trimethylamine N-oxide <=> Trimethylamine. Trimethylamine + NADPH + H+ + Oxygen <=> Trimethylamine N-oxide + NADP+ + H2O (R05623, EC 1.14.13.148). Catalysed by trimethylamine monooxygenase: DY252_08080.
  Ferulate <=> Feruloyl-CoA. Ferulate + CoA + ATP <=> Feruloyl-CoA + Products of ATP breakdown (R05744, EC 6.2.1.34). Catalysed by trans-feruloyl-CoA synthase: DY252_19165.
  1-Hydroxymethylnaphthalene <=> 1-Naphthaldehyde. 1-Hydroxymethylnaphthalene + NAD+ <=> 1-Naphthaldehyde + NADH + H+ (R06917, EC 1.1.1.1). Catalysed by S-(hydroxymethyl)glutathione dehydrogenase / alcohol dehydrogenase: DY252_03320; alcohol dehydrogenase, propanol-preferring: DY252_05360, adhP.
  (2-Naphthyl)methanol <=> 2-Naphthaldehyde. (2-Naphthyl)methanol + NAD+ <=> 2-Naphthaldehyde + NADH + H+ (R06927, EC 1.1.1.1). Catalysed by S-(hydroxymethyl)glutathione dehydrogenase / alcohol dehydrogenase: DY252_03320; alcohol dehydrogenase, propanol-preferring: DY252_05360, adhP.
  2-Phenylacetamide <=> Phenylacetic acid. 2-Phenylacetamide + H2O <=> Phenylacetic acid + Ammonia (R02540, EC 3.5.1.4). Catalysed by amidase: DY252_00160.
  Benzamide <=> Benzoate. Benzamide + H2O <=> Benzoate + Ammonia (R05590, EC 3.5.1.4). Catalysed by amidase: DY252_00160.
  1D-chiro-Inositol <=> 1-Keto-D-chiro-inositol. 1D-chiro-Inositol + NAD+ <=> 1-Keto-D-chiro-inositol + NADH + H+ (R09951, EC 1.1.1.369). Catalysed by myo-inositol 2-dehydrogenase / D-chiro-inositol 1-dehydrogenase: iolG.
  Methanesulfonic acid <=> Sulfite. Methanesulfonic acid + Reduced FMN + Oxygen <=> FMN + Sulfite + H2O + Formaldehyde (R10206, EC 1.14.14.34, 1.14.14.5). Catalysed by FMN reductase: DY252_07605; alkanesulfonate monooxygenase: ssuD (DY252_07595).
  Oxamate <=> Ammonia + Oxalate. Oxamate + H2O <=> Oxalate + Ammonia (R11617, EC 3.5.1.126). Catalysed by oxamate amidohydrolase: DY252_14210, DY252_18955.

[Modules complete in this genome]
  Ectoine biosynthesis, aspartate => ectoine (M00033)
  Pentose phosphate pathway, non-oxidative phase, fructose-6P => ribose-5P (M00007)
  Entner-Doudoroff pathway, glucose-6P => glyceraldehyde-3P + pyruvate (M00008)
  Assimilatory nitrate reduction, nitrate => ammonia (M00531)
  Sulfur oxidation, SOX system, thiosulfate => sulfate (M00595)
  CAM (Crassulacean acid metabolism), light (M00169)
  Ectoine degradation, ectoine => aspartate (M00919)
